# Biosynthesis of nucleotide sugars - Lactococcus protaetiae
KEGG pathway lack01250
Organism: Lactococcus protaetiae (Prokaryotes > Bacteria > Bacilli > Lactococcus)
Projected from a reference pathway through KEGG orthologs, so not all of it need apply to this organism.
Class: Pathway map

## UDP-Gal biosynthesis, Gal => UDP-Gal (module M00554, complete in this genome)
(1) alpha-D-Galactose => alpha-D-Galactose 1-phosphate. ATP + alpha-D-Galactose <=> ADP + alpha-D-Galactose 1-phosphate (R01092, EC 2.7.1.6). Catalysed by galactokinase: FLP15_00500.
(2) alpha-D-Galactose 1-phosphate => UDP-alpha-D-galactose. UDP-glucose + alpha-D-Galactose 1-phosphate <=> D-Glucose 1-phosphate + UDP-alpha-D-galactose (R00955, EC 2.7.7.12). Catalysed by UDPglucose--hexose-1-phosphate uridylyltransferase: galT (FLP15_00495).

## UDP-MurNAc biosynthesis, Fru-6P => UDP-MurNAc (module M00995, partly present)
(1) D-Fructose 6-phosphate => D-Glucosamine 6-phosphate. L-Glutamine + D-Fructose 6-phosphate <=> L-Glutamate + D-Glucosamine 6-phosphate (R00768, EC 2.6.1.16). Catalysed by glutamine---fructose-6-phosphate transaminase (isomerizing): glmS (FLP15_09455).
(2) D-Glucosamine 6-phosphate => alpha-D-Glucosamine 1-phosphate. Reaction R02060. No gene is listed for this step.
(3) alpha-D-Glucosamine 1-phosphate => N-Acetyl-alpha-D-glucosamine 1-phosphate. Acetyl-CoA + alpha-D-Glucosamine 1-phosphate <=> CoA + N-Acetyl-alpha-D-glucosamine 1-phosphate (R05332, EC 2.3.1.157). Catalysed by bifunctional UDP-N-acetylglucosamine pyrophosphorylase / glucosamine-1-phosphate N-acetyltransferase: glmU (FLP15_12600).
(4) N-Acetyl-alpha-D-glucosamine 1-phosphate => UDP-N-acetyl-alpha-D-glucosamine. UTP + N-Acetyl-alpha-D-glucosamine 1-phosphate <=> Diphosphate + UDP-N-acetyl-alpha-D-glucosamine (R00416, EC 2.7.7.23). Catalysed by bifunctional UDP-N-acetylglucosamine pyrophosphorylase / glucosamine-1-phosphate N-acetyltransferase: glmU.
(5) UDP-N-acetyl-alpha-D-glucosamine => UDP-N-acetyl-3-(1-carboxyvinyl)-D-glucosamine. Phosphoenolpyruvate + UDP-N-acetyl-alpha-D-glucosamine <=> UDP-N-acetyl-3-(1-carboxyvinyl)-D-glucosamine + Orthophosphate (R00660, EC 2.5.1.7). Catalysed by UDP-N-acetylglucosamine 1-carboxyvinyltransferase: FLP15_04455.
(6) UDP-N-acetyl-3-(1-carboxyvinyl)-D-glucosamine => UDP-N-acetylmuramate. UDP-N-acetylmuramate + NAD+ <=> UDP-N-acetyl-3-(1-carboxyvinyl)-D-glucosamine + NADH + H+ (R03191, EC 1.3.1.98). Catalysed by UDP-N-acetylmuramate dehydrogenase: murB (FLP15_08960). Alternatively: UDP-N-acetylmuramate + NADP+ <=> UDP-N-acetyl-3-(1-carboxyvinyl)-D-glucosamine + NADPH + H+ (R03192, EC 1.3.1.98). Catalysed by UDP-N-acetylmuramate dehydrogenase: murB.

## dTDP-L-Rha biosynthesis, Glc-1P => dTDP-L-Rha (module M00793, partly present)
(1) D-Glucose 1-phosphate => dTDP-glucose. Reaction R02328. No gene is listed for this step.
(2) dTDP-glucose => dTDP-4-oxo-6-deoxy-D-glucose. dTDP-glucose <=> dTDP-4-oxo-6-deoxy-D-glucose + H2O (R06513, EC 4.2.1.46). Catalysed by dTDP-glucose 4,6-dehydratase: rfbB (FLP15_03865).
(3) dTDP-4-oxo-6-deoxy-D-glucose <=> dTDP-4-dehydro-beta-L-rhamnose (R06514, EC 5.1.3.13). Catalysed by dTDP-4-dehydrorhamnose 3,5-epimerase: FLP15_03855.
(4) dTDP-4-dehydro-beta-L-rhamnose => dTDP-L-rhamnose. dTDP-L-rhamnose + NADP+ <=> dTDP-4-dehydro-beta-L-rhamnose + NADPH + H+ (R02777, EC 1.1.1.133). Catalysed by dTDP-4-dehydrorhamnose reductase: rfbD (FLP15_03870).

## UDP-Glc biosynthesis, Glc => UDP-Glc (module M00549, partly present)
(1) alpha-D-Glucose => alpha-D-Glucose 6-phosphate. ATP + alpha-D-Glucose <=> ADP + alpha-D-Glucose 6-phosphate (R01786, EC 2.7.1.2). Catalysed by glucokinase: FLP15_00695.
(2) alpha-D-Glucose 6-phosphate => D-Glucose 1-phosphate. Reaction R00959. No gene is listed for this step.
(3) D-Glucose 1-phosphate => UDP-glucose. UTP + D-Glucose 1-phosphate <=> Diphosphate + UDP-glucose (R00289, EC 2.7.7.9). Catalysed by UTP--glucose-1-phosphate uridylyltransferase: galU (FLP15_08155).

## Further reactions
D-Fructose 6-phosphate <=> D-Mannose 6-phosphate. D-Mannose 6-phosphate <=> D-Fructose 6-phosphate (R00772, EC 5.3.1.8). Catalysed by mannose-6-phosphate isomerase: manA (FLP15_06725).
UDP-glucuronate => UDP-D-xylose. UDP-glucuronate <=> UDP-D-xylose + CO2 (R01384, EC 4.1.1.35). Catalysed by UDP-glucuronate decarboxylase: FLP15_03945.
UDP-glucose <=> UDP-alpha-D-galactose (R00291, EC 5.1.3.2). Catalysed by UDP-glucose 4-epimerase: galE (FLP15_00490), FLP15_06935.
D-Glucose 1-phosphate => ADP-glucose. ATP + D-Glucose 1-phosphate <=> Diphosphate + ADP-glucose (R00948, EC 2.7.7.27). Catalysed by glucose-1-phosphate adenylyltransferase: FLP15_06265, glgD (FLP15_06270).
alpha-D-Glucose 6-phosphate <=> D-Fructose 6-phosphate (R13199, EC 5.3.1.9). Catalysed by glucose-6-phosphate isomerase: FLP15_01510.

## Modules complete in this genome
UDP-Gal biosynthesis, Gal => UDP-Gal (M00554)
